SRR22360836_bin.7 (ParkinsonLab/Chicken_microbiome): UDP-alpha-D-glucose biosynthesis I
Organism: an organism or community that the file does not name
5 reactions and 1 gene.

1. alpha-D-Glucose 1-phosphate 1,6-phosphomutase (rxn00704_c0), EC 5.4.2.2, 2.7.5.1
   Glucose-1-phosphate <=> D-glucose-6-phosphate  (cytosol)
   Genes: k141_7834_4_1056

2. D-Ribose 1,5-phosphomutase (rxn00778_c0), EC 5.4.2.2, 2.7.5.1
   Ribose 1-phosphate <=> ribose-5-phosphate  (cytosol)
   Genes: k141_7834_4_1056

3. alpha-D-Hexose 1-phosphate 1,6-phosphomutase (rxn02379_c0), EC 5.4.2.2, 2.7.5.1
   alpha-D-Hexose 1-phosphate <=> alpha-D-Hexose 6-phosphate  (cytosol)
   Genes: k141_7834_4_1056

4. alpha-D-glucose 1,6-phosphomutase (rxn12204_c0), EC 5.4.2.2, 2.7.5.1
   Glucose-1-phosphate <=> beta-D-Glucose 6-phosphate  (cytosol)
   Genes: k141_7834_4_1056

5. D-Ribose 1,5-phosphomutase (rxn15115_c0), EC 5.4.2.2, 2.7.5.1
   Ribose 1-phosphate <=> alpha-D-Ribose 5-phosphate  (cytosol)
   Genes: k141_7834_4_1056